ubiquinol-7 biosynthesis (eukaryotic) in an organism or community that the file does not name
Subsystem of filtered-Reactions.tbl (DriesClose/Validation-PaRMMoSaHN), a genome-scale metabolic model of an organism or community that the file does not name. It holds 4 reactions and 1 gene.

1. rxn03391 (rxn03391_c0), EC 2.1.1.201
   S-Adenosyl-L-methionine + 2-Hexaprenyl-6-methoxy-1,4-benzoquinone -> H+ + S-Adenosyl-homocysteine + 2-Hexaprenyl-3-methyl-6-methoxy-1,4-benzoquinone  (cytosol)
   Genes: MAHDIM_09405
   KEGG R04983; MetaNetX MNXR109269

2. rxn03397_c0, EC 2.1.1.201
   S-Adenosyl-L-methionine + 2-Octaprenyl-6-methoxy-1,4-benzoquinone -> H+ + S-Adenosyl-homocysteine + 2-Octaprenyl-3-methyl-6-methoxy-1,4-benzoquinone  (cytosol)
   Genes: MAHDIM_09405
   KEGG R04990; MetaNetX MNXR105158

3. 2-Octaprenyl-6-methoxy-benzoquinol methylase (rxn09039_c0), EC 2.1.1.201
   S-Adenosyl-L-methionine + 2-Octaprenyl-6-methoxy-1,4-benzoquinol -> H+ + S-Adenosyl-homocysteine + 2-Octaprenyl3-methyl-6-methoxy- 1,4-benzoquinol  (cytosol)
   Genes: MAHDIM_09405

4. R08774 (rxn15783_c0), EC 2.1.1.201
   S-Adenosyl-L-methionine + 2-Polyprenyl-6-methoxy-1,4-benzoquinone -> H+ + S-Adenosyl-homocysteine + 2-Polyprenyl-3-methyl-6-methoxy-1,4-benzoquinone  (cytosol)
   Genes: MAHDIM_09405